Pathway: Fatty acid metabolism - Salinivibrio kushneri
KEGG pathway sks01212
Organism: Salinivibrio kushneri (Prokaryotes > Bacteria > other Gammaproteobacteria > Salinivibrio)
The steps and any description are KEGG's general ones. This genome's genes are matched to them by orthology.
Class: Pathway map

Fatty acid biosynthesis, elongation (module M00083, complete in this genome)
1) Acetyl-[acyl-carrier protein] + Malonyl-[acyl-carrier protein] => Acetoacetyl-[acp]. Acetyl-[acyl-carrier protein] + Malonyl-[acyl-carrier protein] <=> Acetoacetyl-[acp] + CO2 + Acyl-carrier protein (R04355, EC 2.3.1.179, 2.3.1.41). Catalysed by 3-oxoacyl-[acyl-carrier-protein] synthase I: fabB (FCN78_09530); 3-oxoacyl-[acyl-carrier-protein] synthase II: fabF (FCN78_08230).
2) Acetoacetyl-[acp] => (3R)-3-Hydroxybutanoyl-[acyl-carrier protein]. (3R)-3-Hydroxybutanoyl-[acyl-carrier protein] + NADP+ <=> Acetoacetyl-[acp] + NADPH + H+ (R04533, EC 1.1.1.100). Catalysed by 3-oxoacyl-[acyl-carrier protein] reductase: fabG (FCN78_08240), FCN78_14600.
3) (3R)-3-Hydroxybutanoyl-[acyl-carrier protein] => But-2-enoyl-[acyl-carrier protein]. (3R)-3-Hydroxybutanoyl-[acyl-carrier protein] <=> But-2-enoyl-[acyl-carrier protein] + H2O (R04428, EC 4.2.1.59). Catalysed by 3-hydroxyacyl-[acyl-carrier protein] dehydratase / trans-2-decenoyl-[acyl-carrier protein] isomerase: fabA (FCN78_06695); 3-hydroxyacyl-[acyl-carrier-protein] dehydratase: fabZ (FCN78_03305).
4) But-2-enoyl-[acyl-carrier protein] => Butyryl-[acp]. Butyryl-[acp] + NAD+ <=> But-2-enoyl-[acyl-carrier protein] + NADH + H+ (R04429, EC 1.3.1.9). Catalysed by enoyl-[acyl-carrier protein] reductase I: fabI (FCN78_14625); enoyl-[acyl-carrier protein] reductase / trans-2-enoyl-CoA reductase (NAD+): FCN78_05180. Alternatively: Butyryl-[acp] + NADP+ <=> But-2-enoyl-[acyl-carrier protein] + NADPH + H+ (R04430, EC 1.3.1.10). Catalysed by enoyl-[acyl-carrier protein] reductase I: fabI.
5) Butyryl-[acp] + Malonyl-[acyl-carrier protein] => 3-Oxohexanoyl-[acp]. Butyryl-[acp] + Malonyl-[acyl-carrier protein] <=> 3-Oxohexanoyl-[acp] + CO2 + Acyl-carrier protein (R04952, EC 2.3.1.179, 2.3.1.41). Catalysed by 3-oxoacyl-[acyl-carrier-protein] synthase I: fabB; 3-oxoacyl-[acyl-carrier-protein] synthase II: fabF.
6) 3-Oxohexanoyl-[acp] => (3R)-3-Hydroxyhexanoyl-[acyl-carrier protein]. (3R)-3-Hydroxyhexanoyl-[acyl-carrier protein] + NADP+ <=> 3-Oxohexanoyl-[acp] + NADPH + H+ (R04953, EC 1.1.1.100). Catalysed by 3-oxoacyl-[acyl-carrier protein] reductase: fabG, FCN78_14600.
7) (3R)-3-Hydroxyhexanoyl-[acyl-carrier protein] => trans-Hex-2-enoyl-[acp]. (3R)-3-Hydroxyhexanoyl-[acyl-carrier protein] <=> trans-Hex-2-enoyl-[acp] + H2O (R04954, EC 4.2.1.59). Catalysed by 3-hydroxyacyl-[acyl-carrier protein] dehydratase / trans-2-decenoyl-[acyl-carrier protein] isomerase: fabA; 3-hydroxyacyl-[acyl-carrier-protein] dehydratase: fabZ.
8) trans-Hex-2-enoyl-[acp] => Hexanoyl-[acp]. Hexanoyl-[acp] + NAD+ <=> trans-Hex-2-enoyl-[acp] + NADH + H+ (R04955, EC 1.3.1.9). Catalysed by enoyl-[acyl-carrier protein] reductase I: fabI; enoyl-[acyl-carrier protein] reductase / trans-2-enoyl-CoA reductase (NAD+): FCN78_05180. Alternatively: Hexanoyl-[acp] + NADP+ <=> trans-Hex-2-enoyl-[acp] + NADPH + H+ (R04956, EC 1.3.1.10). Catalysed by enoyl-[acyl-carrier protein] reductase I: fabI.
9) Hexanoyl-[acp] + Malonyl-[acyl-carrier protein] => 3-Oxooctanoyl-[acp]. Hexanoyl-[acp] + Malonyl-[acyl-carrier protein] <=> 3-Oxooctanoyl-[acp] + CO2 + Acyl-carrier protein (R04957, EC 2.3.1.179, 2.3.1.41). Catalysed by 3-oxoacyl-[acyl-carrier-protein] synthase I: fabB; 3-oxoacyl-[acyl-carrier-protein] synthase II: fabF.
10) 3-Oxooctanoyl-[acp] => (3R)-3-Hydroxyoctanoyl-[acyl-carrier protein]. (3R)-3-Hydroxyoctanoyl-[acyl-carrier protein] + NADP+ <=> 3-Oxooctanoyl-[acp] + NADPH + H+ (R04536, EC 1.1.1.100). Catalysed by 3-oxoacyl-[acyl-carrier protein] reductase: fabG, FCN78_14600.
11) (3R)-3-Hydroxyoctanoyl-[acyl-carrier protein] => trans-Oct-2-enoyl-[acp]. (3R)-3-Hydroxyoctanoyl-[acyl-carrier protein] <=> trans-Oct-2-enoyl-[acp] + H2O (R04537, EC 4.2.1.59). Catalysed by 3-hydroxyacyl-[acyl-carrier protein] dehydratase / trans-2-decenoyl-[acyl-carrier protein] isomerase: fabA; 3-hydroxyacyl-[acyl-carrier-protein] dehydratase: fabZ.
12) trans-Oct-2-enoyl-[acp] => Octanoyl-[acp]. Octanoyl-[acp] + NAD+ <=> trans-Oct-2-enoyl-[acp] + NADH + H+ (R04958, EC 1.3.1.9). Catalysed by enoyl-[acyl-carrier protein] reductase I: fabI; enoyl-[acyl-carrier protein] reductase / trans-2-enoyl-CoA reductase (NAD+): FCN78_05180. Alternatively: Octanoyl-[acp] + NADP+ <=> trans-Oct-2-enoyl-[acp] + NADPH + H+ (R04959, EC 1.3.1.10). Catalysed by enoyl-[acyl-carrier protein] reductase I: fabI.
13) Octanoyl-[acp] + Malonyl-[acyl-carrier protein] => 3-Oxodecanoyl-[acp]. Octanoyl-[acp] + Malonyl-[acyl-carrier protein] <=> 3-Oxodecanoyl-[acp] + CO2 + Acyl-carrier protein (R04960, EC 2.3.1.179, 2.3.1.41). Catalysed by 3-oxoacyl-[acyl-carrier-protein] synthase I: fabB; 3-oxoacyl-[acyl-carrier-protein] synthase II: fabF.
14) 3-Oxodecanoyl-[acp] => (3R)-3-Hydroxydecanoyl-[acyl-carrier protein]. (3R)-3-Hydroxydecanoyl-[acyl-carrier protein] + NADP+ <=> 3-Oxodecanoyl-[acp] + NADPH (R04534, EC 1.1.1.100). Catalysed by 3-oxoacyl-[acyl-carrier protein] reductase: fabG, FCN78_14600.
15) (3R)-3-Hydroxydecanoyl-[acyl-carrier protein] => trans-Dec-2-enoyl-[acp]. (3R)-3-Hydroxydecanoyl-[acyl-carrier protein] <=> trans-Dec-2-enoyl-[acp] + H2O (R04535, EC 4.2.1.59). Catalysed by 3-hydroxyacyl-[acyl-carrier protein] dehydratase / trans-2-decenoyl-[acyl-carrier protein] isomerase: fabA; 3-hydroxyacyl-[acyl-carrier-protein] dehydratase: fabZ.
16) trans-Dec-2-enoyl-[acp] => Decanoyl-[acp]. Decanoyl-[acp] + NAD+ <=> trans-Dec-2-enoyl-[acp] + NADH + H+ (R04961, EC 1.3.1.9). Catalysed by enoyl-[acyl-carrier protein] reductase I: fabI; enoyl-[acyl-carrier protein] reductase / trans-2-enoyl-CoA reductase (NAD+): FCN78_05180. Alternatively: Decanoyl-[acp] + NADP+ <=> trans-Dec-2-enoyl-[acp] + NADPH + H+ (R04962, EC 1.3.1.10). Catalysed by enoyl-[acyl-carrier protein] reductase I: fabI.
17) Decanoyl-[acp] + Malonyl-[acyl-carrier protein] => 3-Oxododecanoyl-[acp]. Decanoyl-[acp] + Malonyl-[acyl-carrier protein] <=> 3-Oxododecanoyl-[acp] + CO2 + Acyl-carrier protein (R04963, EC 2.3.1.179, 2.3.1.41). Catalysed by 3-oxoacyl-[acyl-carrier-protein] synthase I: fabB; 3-oxoacyl-[acyl-carrier-protein] synthase II: fabF.
18) 3-Oxododecanoyl-[acp] => (3R)-3-Hydroxydodecanoyl-[acyl-carrier protein]. (3R)-3-Hydroxydodecanoyl-[acyl-carrier protein] + NADP+ <=> 3-Oxododecanoyl-[acp] + NADPH + H+ (R04964, EC 1.1.1.100). Catalysed by 3-oxoacyl-[acyl-carrier protein] reductase: fabG, FCN78_14600.
19) (3R)-3-Hydroxydodecanoyl-[acyl-carrier protein] => trans-Dodec-2-enoyl-[acp]. (3R)-3-Hydroxydodecanoyl-[acyl-carrier protein] <=> trans-Dodec-2-enoyl-[acp] + H2O (R04965, EC 4.2.1.59). Catalysed by 3-hydroxyacyl-[acyl-carrier protein] dehydratase / trans-2-decenoyl-[acyl-carrier protein] isomerase: fabA; 3-hydroxyacyl-[acyl-carrier-protein] dehydratase: fabZ.
20) trans-Dodec-2-enoyl-[acp] => Dodecanoyl-[acyl-carrier protein]. Dodecanoyl-[acyl-carrier protein] + NAD+ <=> trans-Dodec-2-enoyl-[acp] + NADH + H+ (R04724, EC 1.3.1.9). Catalysed by enoyl-[acyl-carrier protein] reductase I: fabI; enoyl-[acyl-carrier protein] reductase / trans-2-enoyl-CoA reductase (NAD+): FCN78_05180. Alternatively: Dodecanoyl-[acyl-carrier protein] + NADP+ <=> trans-Dodec-2-enoyl-[acp] + NADPH + H+ (R04725, EC 1.3.1.10). Catalysed by enoyl-[acyl-carrier protein] reductase I: fabI.
21) Dodecanoyl-[acyl-carrier protein] + Malonyl-[acyl-carrier protein] => 3-Oxotetradecanoyl-[acp]. Dodecanoyl-[acyl-carrier protein] + Malonyl-[acyl-carrier protein] <=> 3-Oxotetradecanoyl-[acp] + CO2 + Acyl-carrier protein (R04726, EC 2.3.1.179, 2.3.1.41). Catalysed by 3-oxoacyl-[acyl-carrier-protein] synthase I: fabB; 3-oxoacyl-[acyl-carrier-protein] synthase II: fabF.
22) 3-Oxotetradecanoyl-[acp] => (3R)-3-Hydroxytetradecanoyl-[acyl-carrier protein]. (3R)-3-Hydroxytetradecanoyl-[acyl-carrier protein] + NADP+ <=> 3-Oxotetradecanoyl-[acp] + NADPH + H+ (R04566, EC 1.1.1.100). Catalysed by 3-oxoacyl-[acyl-carrier protein] reductase: fabG, FCN78_14600.
23) (3R)-3-Hydroxytetradecanoyl-[acyl-carrier protein] => trans-Tetradec-2-enoyl-[acp]. (3R)-3-Hydroxytetradecanoyl-[acyl-carrier protein] <=> trans-Tetradec-2-enoyl-[acp] + H2O (R04568, EC 4.2.1.59). Catalysed by 3-hydroxyacyl-[acyl-carrier protein] dehydratase / trans-2-decenoyl-[acyl-carrier protein] isomerase: fabA; 3-hydroxyacyl-[acyl-carrier-protein] dehydratase: fabZ.
24) trans-Tetradec-2-enoyl-[acp] => Tetradecanoyl-[acp]. Tetradecanoyl-[acp] + NAD+ <=> trans-Tetradec-2-enoyl-[acp] + NADH + H+ (R04966, EC 1.3.1.9). Catalysed by enoyl-[acyl-carrier protein] reductase I: fabI; enoyl-[acyl-carrier protein] reductase / trans-2-enoyl-CoA reductase (NAD+): FCN78_05180. Alternatively: Tetradecanoyl-[acp] + NADP+ <=> trans-Tetradec-2-enoyl-[acp] + NADPH + H+ (R04967, EC 1.3.1.10). Catalysed by enoyl-[acyl-carrier protein] reductase I: fabI.
25) Tetradecanoyl-[acp] + Malonyl-[acyl-carrier protein] => 3-Oxohexadecanoyl-[acp]. Tetradecanoyl-[acp] + Malonyl-[acyl-carrier protein] <=> 3-Oxohexadecanoyl-[acp] + CO2 + Acyl-carrier protein (R04968, EC 2.3.1.179, 2.3.1.41). Catalysed by 3-oxoacyl-[acyl-carrier-protein] synthase I: fabB; 3-oxoacyl-[acyl-carrier-protein] synthase II: fabF.
26) 3-Oxohexadecanoyl-[acp] => (3R)-3-Hydroxypalmitoyl-[acyl-carrier protein]. (3R)-3-Hydroxypalmitoyl-[acyl-carrier protein] + NADP+ <=> 3-Oxohexadecanoyl-[acp] + NADPH + H+ (R04543, EC 1.1.1.100). Catalysed by 3-oxoacyl-[acyl-carrier protein] reductase: fabG, FCN78_14600.
27) (3R)-3-Hydroxypalmitoyl-[acyl-carrier protein] => trans-Hexadec-2-enoyl-[acp]. (3R)-3-Hydroxypalmitoyl-[acyl-carrier protein] <=> trans-Hexadec-2-enoyl-[acp] + H2O (R04544, EC 4.2.1.59). Catalysed by 3-hydroxyacyl-[acyl-carrier protein] dehydratase / trans-2-decenoyl-[acyl-carrier protein] isomerase: fabA; 3-hydroxyacyl-[acyl-carrier-protein] dehydratase: fabZ.
28) trans-Hexadec-2-enoyl-[acp] => Hexadecanoyl-[acp]. Hexadecanoyl-[acp] + NAD+ <=> trans-Hexadec-2-enoyl-[acp] + NADH + H+ (R04969, EC 1.3.1.9). Catalysed by enoyl-[acyl-carrier protein] reductase I: fabI; enoyl-[acyl-carrier protein] reductase / trans-2-enoyl-CoA reductase (NAD+): FCN78_05180. Alternatively: Hexadecanoyl-[acp] + NADP+ <=> trans-Hexadec-2-enoyl-[acp] + NADPH + H+ (R04970, EC 1.3.1.10). Catalysed by enoyl-[acyl-carrier protein] reductase I: fabI.

beta-Oxidation (module M00087, complete in this genome)
1) Palmitoyl-CoA => trans-Hexadec-2-enoyl-CoA. Palmitoyl-CoA + FAD <=> trans-Hexadec-2-enoyl-CoA + FADH2 (R01279, EC 1.3.99.-). Catalysed by acyl-CoA dehydrogenase: FCN78_03480, FCN78_05175.
2) trans-Hexadec-2-enoyl-CoA <=> (S)-3-Hydroxyhexadecanoyl-CoA. (S)-3-Hydroxyhexadecanoyl-CoA <=> trans-Hexadec-2-enoyl-CoA + H2O (R04738, EC 4.2.1.17). Catalysed by 3-hydroxyacyl-CoA dehydrogenase / enoyl-CoA hydratase / 3-hydroxybutyryl-CoA epimerase: fadJ (FCN78_09575); 3-hydroxyacyl-CoA dehydrogenase / enoyl-CoA hydratase / 3-hydroxybutyryl-CoA epimerase / enoyl-CoA isomerase: fadB (FCN78_00075).
3) (S)-3-Hydroxyhexadecanoyl-CoA <=> 3-Oxopalmitoyl-CoA. (S)-3-Hydroxyhexadecanoyl-CoA + NAD+ <=> 3-Oxopalmitoyl-CoA + NADH + H+ (R04737, EC 1.1.1.35). Catalysed by 3-hydroxyacyl-CoA dehydrogenase / enoyl-CoA hydratase / 3-hydroxybutyryl-CoA epimerase: fadJ; 3-hydroxyacyl-CoA dehydrogenase / enoyl-CoA hydratase / 3-hydroxybutyryl-CoA epimerase / enoyl-CoA isomerase: fadB.
4) 3-Oxopalmitoyl-CoA <=> Tetradecanoyl-CoA + Acetyl-CoA. Tetradecanoyl-CoA + Acetyl-CoA <=> CoA + 3-Oxopalmitoyl-CoA (R03991, EC 2.3.1.16). Catalysed by acetyl-CoA acyltransferase: fadA (FCN78_00070), fadI (FCN78_09580).
5) Tetradecanoyl-CoA => trans-Tetradec-2-enoyl-CoA. Tetradecanoyl-CoA + FAD <=> trans-Tetradec-2-enoyl-CoA + FADH2 (R03990, EC 1.3.99.-). Catalysed by acyl-CoA dehydrogenase: FCN78_03480, FCN78_05175.
6) trans-Tetradec-2-enoyl-CoA <=> (S)-3-Hydroxytetradecanoyl-CoA. (S)-3-Hydroxytetradecanoyl-CoA <=> trans-Tetradec-2-enoyl-CoA + H2O (R04740, EC 4.2.1.17). Catalysed by 3-hydroxyacyl-CoA dehydrogenase / enoyl-CoA hydratase / 3-hydroxybutyryl-CoA epimerase: fadJ; 3-hydroxyacyl-CoA dehydrogenase / enoyl-CoA hydratase / 3-hydroxybutyryl-CoA epimerase / enoyl-CoA isomerase: fadB.
7) (S)-3-Hydroxytetradecanoyl-CoA <=> 3-Oxotetradecanoyl-CoA. (S)-3-Hydroxytetradecanoyl-CoA + NAD+ <=> 3-Oxotetradecanoyl-CoA + NADH (R04739, EC 1.1.1.35). Catalysed by 3-hydroxyacyl-CoA dehydrogenase / enoyl-CoA hydratase / 3-hydroxybutyryl-CoA epimerase: fadJ; 3-hydroxyacyl-CoA dehydrogenase / enoyl-CoA hydratase / 3-hydroxybutyryl-CoA epimerase / enoyl-CoA isomerase: fadB.
8) 3-Oxotetradecanoyl-CoA <=> Lauroyl-CoA + Acetyl-CoA. Lauroyl-CoA + Acetyl-CoA <=> CoA + 3-Oxotetradecanoyl-CoA (R03858, EC 2.3.1.16). Catalysed by acetyl-CoA acyltransferase: fadA, fadI.
9) Lauroyl-CoA => 2-trans-Dodecenoyl-CoA. Lauroyl-CoA + FAD <=> 2-trans-Dodecenoyl-CoA + FADH2 (R03857, EC 1.3.99.-). Catalysed by acyl-CoA dehydrogenase: FCN78_03480, FCN78_05175.
10) 2-trans-Dodecenoyl-CoA <=> (S)-3-Hydroxydodecanoyl-CoA. (S)-3-Hydroxydodecanoyl-CoA <=> 2-trans-Dodecenoyl-CoA + H2O (R04170, EC 4.2.1.17). Catalysed by 3-hydroxyacyl-CoA dehydrogenase / enoyl-CoA hydratase / 3-hydroxybutyryl-CoA epimerase: fadJ; 3-hydroxyacyl-CoA dehydrogenase / enoyl-CoA hydratase / 3-hydroxybutyryl-CoA epimerase / enoyl-CoA isomerase: fadB.
11) (S)-3-Hydroxydodecanoyl-CoA <=> 3-Oxododecanoyl-CoA. (S)-3-Hydroxydodecanoyl-CoA + NAD+ <=> 3-Oxododecanoyl-CoA + NADH + H+ (R04741, EC 1.1.1.35). Catalysed by 3-hydroxyacyl-CoA dehydrogenase / enoyl-CoA hydratase / 3-hydroxybutyryl-CoA epimerase: fadJ; 3-hydroxyacyl-CoA dehydrogenase / enoyl-CoA hydratase / 3-hydroxybutyryl-CoA epimerase / enoyl-CoA isomerase: fadB.
12) 3-Oxododecanoyl-CoA <=> Decanoyl-CoA + Acetyl-CoA. Decanoyl-CoA + Acetyl-CoA <=> CoA + 3-Oxododecanoyl-CoA (R04742, EC 2.3.1.16). Catalysed by acetyl-CoA acyltransferase: fadA, fadI.
13) Decanoyl-CoA => trans-Dec-2-enoyl-CoA. Decanoyl-CoA + FAD <=> trans-Dec-2-enoyl-CoA + FADH2 (R04754, EC 1.3.99.-). Catalysed by acyl-CoA dehydrogenase: FCN78_03480, FCN78_05175.
14) trans-Dec-2-enoyl-CoA <=> (S)-Hydroxydecanoyl-CoA. (S)-Hydroxydecanoyl-CoA <=> trans-Dec-2-enoyl-CoA + H2O (R04744, EC 4.2.1.17). Catalysed by 3-hydroxyacyl-CoA dehydrogenase / enoyl-CoA hydratase / 3-hydroxybutyryl-CoA epimerase: fadJ; 3-hydroxyacyl-CoA dehydrogenase / enoyl-CoA hydratase / 3-hydroxybutyryl-CoA epimerase / enoyl-CoA isomerase: fadB.
15) (S)-Hydroxydecanoyl-CoA <=> 3-Oxodecanoyl-CoA. Reaction R04743. No gene is listed for this step.
16) 3-Oxodecanoyl-CoA <=> Octanoyl-CoA + Acetyl-CoA. Octanoyl-CoA + Acetyl-CoA <=> CoA + 3-Oxodecanoyl-CoA (R03778, EC 2.3.1.16). Catalysed by acetyl-CoA acyltransferase: fadA, fadI.
17) Octanoyl-CoA => trans-Oct-2-enoyl-CoA. Octanoyl-CoA + FAD <=> trans-Oct-2-enoyl-CoA + FADH2 (R03777, EC 1.3.99.-). Catalysed by acyl-CoA dehydrogenase: FCN78_03480, FCN78_05175.
18) trans-Oct-2-enoyl-CoA <=> (S)-3-Hydroxyoctanoyl-CoA. (S)-3-Hydroxyoctanoyl-CoA <=> trans-Oct-2-enoyl-CoA + H2O (R04746, EC 4.2.1.17). Catalysed by 3-hydroxyacyl-CoA dehydrogenase / enoyl-CoA hydratase / 3-hydroxybutyryl-CoA epimerase: fadJ; 3-hydroxyacyl-CoA dehydrogenase / enoyl-CoA hydratase / 3-hydroxybutyryl-CoA epimerase / enoyl-CoA isomerase: fadB.
19) (S)-3-Hydroxyoctanoyl-CoA <=> 3-Oxooctanoyl-CoA. (S)-3-Hydroxyoctanoyl-CoA + NAD+ <=> 3-Oxooctanoyl-CoA + NADH + H+ (R04745, EC 1.1.1.35). Catalysed by 3-hydroxyacyl-CoA dehydrogenase / enoyl-CoA hydratase / 3-hydroxybutyryl-CoA epimerase: fadJ; 3-hydroxyacyl-CoA dehydrogenase / enoyl-CoA hydratase / 3-hydroxybutyryl-CoA epimerase / enoyl-CoA isomerase: fadB.
20) 3-Oxooctanoyl-CoA <=> Hexanoyl-CoA + Acetyl-CoA. Hexanoyl-CoA + Acetyl-CoA <=> CoA + 3-Oxooctanoyl-CoA (R04747, EC 2.3.1.16). Catalysed by acetyl-CoA acyltransferase: fadA, fadI.
21) Hexanoyl-CoA => trans-Hex-2-enoyl-CoA. Hexanoyl-CoA + FAD <=> trans-Hex-2-enoyl-CoA + FADH2 (R04751, EC 1.3.99.-). Catalysed by acyl-CoA dehydrogenase: FCN78_03480, FCN78_05175.
22) trans-Hex-2-enoyl-CoA <=> (S)-Hydroxyhexanoyl-CoA. (S)-Hydroxyhexanoyl-CoA <=> trans-Hex-2-enoyl-CoA + H2O (R04749, EC 4.2.1.17). Catalysed by 3-hydroxyacyl-CoA dehydrogenase / enoyl-CoA hydratase / 3-hydroxybutyryl-CoA epimerase: fadJ; 3-hydroxyacyl-CoA dehydrogenase / enoyl-CoA hydratase / 3-hydroxybutyryl-CoA epimerase / enoyl-CoA isomerase: fadB.
23) (S)-Hydroxyhexanoyl-CoA <=> 3-Oxohexanoyl-CoA. (S)-Hydroxyhexanoyl-CoA + NAD+ <=> 3-Oxohexanoyl-CoA + NADH + H+ (R04748, EC 1.1.1.35). Catalysed by 3-hydroxyacyl-CoA dehydrogenase / enoyl-CoA hydratase / 3-hydroxybutyryl-CoA epimerase: fadJ; 3-hydroxyacyl-CoA dehydrogenase / enoyl-CoA hydratase / 3-hydroxybutyryl-CoA epimerase / enoyl-CoA isomerase: fadB.
24) 3-Oxohexanoyl-CoA <=> Butanoyl-CoA + Acetyl-CoA. Acetyl-CoA + Butanoyl-CoA <=> CoA + 3-Oxohexanoyl-CoA (R01177, EC 2.3.1.16, 2.3.1.9). Catalysed by acetyl-CoA C-acetyltransferase: FCN78_03130; acetyl-CoA acyltransferase: fadA, fadI.
25) Butanoyl-CoA <=> Crotonoyl-CoA. Butanoyl-CoA + FAD <=> FADH2 + Crotonoyl-CoA (R01175, EC 1.3.99.-). Catalysed by acyl-CoA dehydrogenase: FCN78_03480, FCN78_05175.
26) Crotonoyl-CoA <=> (S)-3-Hydroxybutanoyl-CoA. (S)-3-Hydroxybutanoyl-CoA <=> Crotonoyl-CoA + H2O (R03026, EC 4.2.1.17). Catalysed by 3-hydroxyacyl-CoA dehydrogenase / enoyl-CoA hydratase / 3-hydroxybutyryl-CoA epimerase: fadJ; 3-hydroxyacyl-CoA dehydrogenase / enoyl-CoA hydratase / 3-hydroxybutyryl-CoA epimerase / enoyl-CoA isomerase: fadB.
27) (S)-3-Hydroxybutanoyl-CoA <=> Acetoacetyl-CoA. (S)-3-Hydroxybutanoyl-CoA + NAD+ <=> Acetoacetyl-CoA + NADH + H+ (R01975, EC 1.1.1.35). Catalysed by 3-hydroxyacyl-CoA dehydrogenase / enoyl-CoA hydratase / 3-hydroxybutyryl-CoA epimerase: fadJ; 3-hydroxyacyl-CoA dehydrogenase / enoyl-CoA hydratase / 3-hydroxybutyryl-CoA epimerase / enoyl-CoA isomerase: fadB.
28) Acetoacetyl-CoA <=> Acetyl-CoA. 2 Acetyl-CoA <=> CoA + Acetoacetyl-CoA (R00238, EC 2.3.1.16, 2.3.1.9). Catalysed by acetyl-CoA C-acetyltransferase: FCN78_03130; acetyl-CoA acyltransferase: fadA, fadI.

Fatty acid biosynthesis, initiation (module M00082, complete in this genome)
1) Acetyl-CoA => Malonyl-CoA. ATP + Acetyl-CoA + HCO3- <=> ADP + Orthophosphate + Malonyl-CoA (R00742, EC 6.4.1.2). Catalysed by acetyl-CoA carboxylase, biotin carboxylase subunit: accC (FCN78_12140); acetyl-CoA carboxylase carboxyl transferase subunit alpha: accA (FCN78_03330); acetyl-CoA carboxylase carboxyl transferase subunit beta: FCN78_09505; acetyl-CoA carboxylase biotin carboxyl carrier protein: FCN78_12135.
2) Malonyl-CoA => Malonyl-[acyl-carrier protein]. Malonyl-CoA + Acyl-carrier protein <=> CoA + Malonyl-[acyl-carrier protein] (R01626, EC 2.3.1.39). Catalysed by [acyl-carrier-protein] S-malonyltransferase: fabD (FCN78_08245).
3) From the substrate of step 1: Acetyl-CoA => Acetyl-[acyl-carrier protein]. Reaction R01624. No gene is listed for this step.
4) Acetyl-[acyl-carrier protein] + Malonyl-[acyl-carrier protein] => Acetoacetyl-[acp]. Reaction R04355 (fabB, fabF), as in step 1 of module M00083.
  Alternative to steps 3-4: Acetyl-CoA + Malonyl-[acyl-carrier protein] => Acetoacetyl-[acp]. Acetyl-CoA + Malonyl-[acyl-carrier protein] <=> Acetoacetyl-[acp] + CoA + CO2 (R10707, EC 2.3.1.180). Catalysed by 3-oxoacyl-[acyl-carrier-protein] synthase III: FCN78_06825, FCN78_08250.

Further reactions
  Hexadecanoic acid => Palmitoyl-CoA. ATP + Hexadecanoic acid + CoA <=> AMP + Palmitoyl-CoA + Diphosphate (R01280, EC 6.2.1.3). Catalysed by long-chain-fatty-acid---CoA ligase: fadD (FCN78_04810), FCN78_11325, FCN78_14215.
  Hexadecanoyl-[acp] => 3-Oxostearoyl-[acp]. Hexadecanoyl-[acp] + Malonyl-[acyl-carrier protein] <=> 3-Oxostearoyl-[acp] + Acyl-carrier protein + CO2 (R07762, EC 2.3.1.179, 2.3.1.41). Catalysed by 3-oxoacyl-[acyl-carrier-protein] synthase I: fabB; 3-oxoacyl-[acyl-carrier-protein] synthase II: fabF.
  3-Oxostearoyl-[acp] => (3R)-3-Hydroxyoctadecanoyl-[acyl-carrier protein]. 3-Oxostearoyl-[acp] + NADPH + H+ <=> (3R)-3-Hydroxyoctadecanoyl-[acyl-carrier protein] + NADP+ (R07763, EC 1.1.1.100). Catalysed by 3-oxoacyl-[acyl-carrier protein] reductase: fabG, FCN78_14600.
  (3R)-3-Hydroxyoctadecanoyl-[acyl-carrier protein] => (2E)-Octadecenoyl-[acp]. (3R)-3-Hydroxyoctadecanoyl-[acyl-carrier protein] <=> (2E)-Octadecenoyl-[acp] + H2O (R07764, EC 2.3.1.-, 4.2.1.-). Catalysed by 3-hydroxyacyl-[acyl-carrier-protein] dehydratase: fabZ.
  (2E)-Octadecenoyl-[acp] => Octadecanoyl-[acyl-carrier protein]. (2E)-Octadecenoyl-[acp] + NADH + H+ <=> Octadecanoyl-[acyl-carrier protein] + NAD+ (R07765, EC 1.3.1.9). Catalysed by enoyl-[acyl-carrier protein] reductase I: fabI.
  Links Stearoyl-CoA and Oleoyl-CoA. Stearoyl-CoA + 2 Ferrocytochrome b5 + Oxygen + 2 H+ <=> Oleoyl-CoA + 2 Ferricytochrome b5 + 2 H2O (R02222, EC 1.14.19.1). Catalysed by stearoyl-CoA desaturase (Delta-9 desaturase): FCN78_13215.

Modules complete in this genome
  beta-Oxidation, acyl-CoA synthesis (M00086)
  Fatty acid biosynthesis, initiation (M00082)
  Fatty acid biosynthesis, elongation (M00083)
  beta-Oxidation (M00087)
